1778.48 (emmamglass/ProbioticsAndWomensHealth): Pentose and glucuronate interconversions
Organism: Mycobacterium gordonae
5 reactions and 29 genes.
The model file names no subsystems; reactions are grouped by the subsystem or pathway that their identifiers have in BiGG, VMH, KEGG or MetaCyc, so a group may be only a fragment of its pathway.
The model names genes by KEGG entries, such as masy:DPH57_24730. These are probably homologs, not this organism's own genes.

1. 2,5-dioxopentanoate:NADP+ 5-oxidoreductase, EC 1.2.1.26, 1.2.1.3
   2,5-Dioxopentanoate + NADP + H2O <=> NADPH + 2-Oxoglutarate + 2 H+  (cytosol)
   Genes: masy:DPH57_24730 or mchi:AN480_06985 or fre:Franean1_3281 or msg:MSMEI_0320 or myo:OEM_16600 or mft:XA26_02710 or mit:OCO_06050 or gai:IMCC3135_15985 or mmm:W7S_06085 or bug:BC1001_5191 or mjl:Mjls_4144 or fal:FRAAL2896 or mkn:MKAN_16070 or mmi:MMAR_0472 or mphl:MPHLCCUG_04190 or mjd:JDM601_3733 or mkn:MKAN_05790 or mrh:MycrhN_0082 or mjd:JDM601_3806

2. 2-Dehydro-3-deoxy-D-gluconate:NAD+ 5-oxidoreductase, EC 1.1.1.125, 1.1.1.127
   2-keto-3-deoxygluconate + NAD <=> 2,5-Diketo-3-deoxy-D-gluconate + NADH + H+  (cytosol)
   Genes: now:GBF35_26585 or mkn:MKAN_26895 or ndp:E2C04_03265 or bsol:FSW04_16170

3. 2,3-cis-polyol(DPN) dehydrogenase (C3-5), EC 1.1.1.9
   Xylitol + NAD <=> NADH + H+ + D-Lyxulose  (cytosol)
   Genes: mavi:RC58_02205 or mfj:MFLOJ_31770 or bmet:BMMGA3_13950

4. Xylulokinase, EC 2.7.1.17
   D-Lyxulose + ATP <=> D-Xylulose5-phosphate + ADP + H+  (cytosol)
   Genes: mkn:MKAN_19815

5. GALU, EC 2.7.7.9
   UTP + Glucose-1-phosphate <=> PPi + UDP-glucose  (cytosol)
   Genes: mmin:MMIN_25740 or dao:Desac_2149